AGORA2 Mycobacterium abscessus 3A 0731: Cholesterol metabolism
Organism: Mycobacterium abscessus 3A 0731
3 reactions and 2 genes.
Reactions are grouped by the subsystem they have in other AGORA2 strains.

reaction | equation | compartment | EC | gene rule | PMID
Dimethylallyltranstransferase | Dimethylallyl diphosphate + Isopentenyl diphosphate -> Geranyl diphosphate + Diphosphate | cytoplasm | 2.5.1.1 | unknown gene and HJ74_RS16635 and unknown genes | -
Geranyltranstransferase | Geranyl diphosphate + Isopentenyl diphosphate -> Farnesyl diphosphate + Diphosphate | cytoplasm | 2.5.1.10 | HJ74_RS05530 or unknown genes and HJ74_RS16635 and unknown gene) | -
Farnesyltranstransferase | Farnesyl diphosphate + Isopentenyl diphosphate -> 2-trans,6-trans,10-trans-geranylgeranyl diphosphate(3-) + Diphosphate | cytoplasm | 2.5.1.29 | HJ74_RS05530 or HJ74_RS16635 | -